One subsystem of modelKMX_SOD (edkerk/pcSecYeastSpecies), a genome-scale metabolic model of an organism or community that the file does not name: 21468 reactions and 269 genes (part 35 of 97).
The model file names no subsystems; reactions are grouped by the subsystem or pathway that their identifiers have in BiGG, VMH, KEGG or MetaCyc, so a group may be only a fragment of its pathway.

5169. KLMA 50394 GPI G6 M9 GPImisfoldII
   H2O[endoplasmic reticulum] + KLMA_50394_GPI_G6_M9_misf_G3 [endoplasmic reticulum] => 6-O-2-O-alpha-D-mannosyl-(1-2)-{alpha-D-mannosyl-2-O-((2-aminoethyl)phosphoryl)-(1-2)-alpha-D-mannosyl-(1-6)-2-O-((2-aminoethyl)phosphoryl)-alpha-D-mannosyl-(1-4)-alpha-D-glucosaminyl}-O-inositol-P-ceramide C (C26) [endoplasmic reticulum] + KLMA_50394_GPI_G6_M9_misf_G4 [endoplasmic reticulum]

5170. KLMA 50394 GPI G6 M9 cycle accumulation sec acc kar2p complex
   40 H2O[endoplasmic reticulum] + 40 ATP [endoplasmic reticulum] + KLMA_50394_GPI_G6_M9_misf2 [endoplasmic reticulum] => 40 H+[endoplasmic reticulum] + 40 phosphate [endoplasmic reticulum] + 40 ADP [endoplasmic reticulum] + KLMA_50394_GPI_G6_M9_misfolding_acc [endoplasmic reticulum]

5171. KLMA 50417 ERAD misfold sec Kar2p complex
   5 H2O[endoplasmic reticulum] + 5 ATP [endoplasmic reticulum] + KLMA_50417 [endoplasmic reticulum] => 5 H+[endoplasmic reticulum] + 5 phosphate [endoplasmic reticulum] + 5 ADP [endoplasmic reticulum] + KLMA_50417_misf [endoplasmic reticulum]

5172. KLMA 50417 cycle accumulation sec acc kar2p complex
   50 H2O[endoplasmic reticulum] + 50 ATP [endoplasmic reticulum] + KLMA_50417_misf2 [endoplasmic reticulum] => 50 H+[endoplasmic reticulum] + 50 phosphate [endoplasmic reticulum] + 50 ADP [endoplasmic reticulum] + KLMA_50417_misfolding_acc [endoplasmic reticulum]

5173. KLMA_50417_COPII_TransM_ERGL1B_sec_Sec12p_Sar1p_Sec23p_Sec24p_Bet1p_Bos1p_complex Pre budding complex forming for soluble proteins
   H2O[endoplasmic reticulum] + GTP [endoplasmic reticulum] + KLMA_50417 [endoplasmic reticulum] => H+[endoplasmic reticulum] + GDP [endoplasmic reticulum] + phosphate [endoplasmic reticulum] + KLMA_50417_COP_coated [endoplasmic reticulum]

5174. KLMA_50417_COPII_common_ERGLA_Sec12p_Sar1p_Sec23p_Sec24p_Erv29p COPII formation
   KLMA_50417_COP_coated [endoplasmic reticulum] => KLMA 50417 COP coated [cytoplasm]

5175. KLMA_50417_COPII_common_ERGLA_Ypt1p_Uso1p_bug1p_Bet3p_Bet5p_Trs20p_Trs23p_Trs31p_Trs33p COPII fusion
   H2O [cytoplasm] + GTP [cytoplasm] + KLMA 50417 COP coated [cytoplasm] => H+ [cytoplasm] + phosphate [cytoplasm] + GDP [cytoplasm] + KLMA_50417[Golgi] [Golgi]

5176. KLMA_50522_ERNG_FLI_NG_Cwh41p_complex ER Glycan trimming I
   9 H2O[endoplasmic reticulum] + KLMA_50522_G3M9 [endoplasmic reticulum] => 9 D-glucose[endoplasmic reticulum] + KLMA_50522_G2M9 [endoplasmic reticulum]

5177. KLMA_50522_ERNG_FLII_NG_Rot2p_complex ER Glycan trimming II
   9 H2O[endoplasmic reticulum] + KLMA_50522_G2M9 [endoplasmic reticulum] => 9 D-glucose[endoplasmic reticulum] + KLMA_50522_G1M9 [endoplasmic reticulum]

5178. KLMA_50522_ERNG_FLIII_NG_Rot2p_complex ER Glycan trimming III
   9 H2O[endoplasmic reticulum] + KLMA_50522_G1M9 [endoplasmic reticulum] => 9 D-glucose[endoplasmic reticulum] + KLMA_50522_M9 [endoplasmic reticulum]

5179. KLMA_50522_ERNG_FLIV_NG_Mns1p_complex ER demanosylation I
   9 H2O[endoplasmic reticulum] + KLMA_50522_M9 [endoplasmic reticulum] => 9 D-mannose [endoplasmic reticulum] + KLMA_50522_M8 [endoplasmic reticulum]

5180. KLMA_50522_M8_s_COPII_normal_ERGL1A_sec_Sec12p_Sar1p_Sec23p_Sec24p_Erv29p_Bet1p_Bos1p_complex Pre budding complex forming for soluble proteins
   H2O[endoplasmic reticulum] + GTP [endoplasmic reticulum] + KLMA_50522_M8 [endoplasmic reticulum] => H+[endoplasmic reticulum] + GDP [endoplasmic reticulum] + phosphate [endoplasmic reticulum] + KLMA_50522_M8_COP_coated [endoplasmic reticulum]

5181. KLMA_50522_M8_COPII_common_ERGLA_Sec12p_Sar1p_Sec23p_Sec24p_Erv29p COPII formation
   KLMA_50522_M8_COP_coated [endoplasmic reticulum] => KLMA 50522 M8 COP coated [cytoplasm]

5182. KLMA_50522_M8_COPII_common_ERGLA_Ypt1p_Uso1p_bug1p_Bet3p_Bet5p_Trs20p_Trs23p_Trs31p_Trs33p COPII fusion
   H2O [cytoplasm] + GTP [cytoplasm] + KLMA 50522 M8 COP coated [cytoplasm] => H+ [cytoplasm] + phosphate [cytoplasm] + GDP [cytoplasm] + KLMA 50522 M8[Golgi] [Golgi]

5183. KLMA 50522 M9 ERAD misfold sec Kar2p complex
   23 H2O[endoplasmic reticulum] + 23 ATP [endoplasmic reticulum] + KLMA_50522_M9 [endoplasmic reticulum] => 23 H+[endoplasmic reticulum] + 23 phosphate [endoplasmic reticulum] + 23 ADP [endoplasmic reticulum] + KLMA_50522_M9_misf [endoplasmic reticulum]

5184. KLMA_50522_M9_ER demanosylation_s_ERAD3A_sec_Mns1p_complex
   9 H2O[endoplasmic reticulum] + KLMA_50522_M9_misf_G1 [endoplasmic reticulum] => 9 D-mannose [endoplasmic reticulum] + KLMA_50522_M9_misf_G2 [endoplasmic reticulum]

5185. KLMA_50522_M9_ERNG_FL_NG_Htm1p_Pdi1P complex ER demanosylation
   9 H2O[endoplasmic reticulum] + KLMA_50522_M9_misf_G2 [endoplasmic reticulum] => 9 D-mannose [endoplasmic reticulum] + KLMA_50522_M9_misf_G3 [endoplasmic reticulum]

5186. KLMA 50522 M9 cycle accumulation sec acc kar2p complex
   230 H2O[endoplasmic reticulum] + 230 ATP [endoplasmic reticulum] + KLMA_50522_M9_misf2 [endoplasmic reticulum] => 230 H+[endoplasmic reticulum] + 230 phosphate [endoplasmic reticulum] + 230 ADP [endoplasmic reticulum] + KLMA_50522_M9_misfolding_acc [endoplasmic reticulum]

5187. KLMA_60108_ERNG_FLI_NG_Cwh41p_complex ER Glycan trimming I
   H2O[endoplasmic reticulum] + KLMA_60108_G3M9 [endoplasmic reticulum] => D-glucose[endoplasmic reticulum] + KLMA_60108_G2M9 [endoplasmic reticulum]

5188. KLMA_60108_ERNG_FLII_NG_Rot2p_complex ER Glycan trimming II
   H2O[endoplasmic reticulum] + KLMA_60108_G2M9 [endoplasmic reticulum] => D-glucose[endoplasmic reticulum] + KLMA_60108_G1M9 [endoplasmic reticulum]

5189. KLMA_60108_ERNG_FLIII_NG_Rot2p_complex ER Glycan trimming III
   H2O[endoplasmic reticulum] + KLMA_60108_G1M9 [endoplasmic reticulum] => D-glucose[endoplasmic reticulum] + KLMA_60108_M9 [endoplasmic reticulum]

5190. KLMA_60108_ERNG_FLIV_NG_Mns1p_complex ER demanosylation I
   H2O[endoplasmic reticulum] + KLMA_60108_M9 [endoplasmic reticulum] => D-mannose [endoplasmic reticulum] + KLMA_60108_M8 [endoplasmic reticulum]

5191. KLMA_60108_M8_COPII_TransM_ERGL1B_sec_Sec12p_Sar1p_Sec23p_Sec24p_Bet1p_Bos1p_complex Pre budding complex forming for soluble proteins
   H2O[endoplasmic reticulum] + GTP [endoplasmic reticulum] + KLMA_60108_M8 [endoplasmic reticulum] => H+[endoplasmic reticulum] + GDP [endoplasmic reticulum] + phosphate [endoplasmic reticulum] + KLMA_60108_M8_COP_coated [endoplasmic reticulum]

5192. KLMA_60108_M8_COPII_common_ERGLA_Sec12p_Sar1p_Sec23p_Sec24p_Erv29p COPII formation
   KLMA_60108_M8_COP_coated [endoplasmic reticulum] => KLMA 60108 M8 COP coated [cytoplasm]

5193. KLMA_60108_M8_COPII_common_ERGLA_Ypt1p_Uso1p_bug1p_Bet3p_Bet5p_Trs20p_Trs23p_Trs31p_Trs33p COPII fusion
   H2O [cytoplasm] + GTP [cytoplasm] + KLMA 60108 M8 COP coated [cytoplasm] => H+ [cytoplasm] + phosphate [cytoplasm] + GDP [cytoplasm] + KLMA 60108 M8[Golgi] [Golgi]

5194. KLMA 60108 M9 ERAD misfold sec Kar2p complex
   9 H2O[endoplasmic reticulum] + 9 ATP [endoplasmic reticulum] + KLMA_60108_M9 [endoplasmic reticulum] => 9 H+[endoplasmic reticulum] + 9 phosphate [endoplasmic reticulum] + 9 ADP [endoplasmic reticulum] + KLMA_60108_M9_misf [endoplasmic reticulum]

5195. KLMA_60108_M9_ER demanosylation_s_ERAD3A_sec_Mns1p_complex
   H2O[endoplasmic reticulum] + KLMA_60108_M9_misf_G1 [endoplasmic reticulum] => D-mannose [endoplasmic reticulum] + KLMA_60108_M9_misf_G2 [endoplasmic reticulum]

5196. KLMA_60108_M9_ERNG_FL_NG_Htm1p_Pdi1P complex ER demanosylation
   H2O[endoplasmic reticulum] + KLMA_60108_M9_misf_G2 [endoplasmic reticulum] => D-mannose [endoplasmic reticulum] + KLMA_60108_M9_misf_G3 [endoplasmic reticulum]

5197. KLMA 60108 M9 cycle accumulation sec acc kar2p complex
   90 H2O[endoplasmic reticulum] + 90 ATP [endoplasmic reticulum] + KLMA_60108_M9_misf2 [endoplasmic reticulum] => 90 H+[endoplasmic reticulum] + 90 phosphate [endoplasmic reticulum] + 90 ADP [endoplasmic reticulum] + KLMA_60108_M9_misfolding_acc [endoplasmic reticulum]

5198. KLMA 60158 ERAD misfold sec Kar2p complex
   4 H2O[endoplasmic reticulum] + 4 ATP [endoplasmic reticulum] + KLMA_60158 [endoplasmic reticulum] => 4 H+[endoplasmic reticulum] + 4 phosphate [endoplasmic reticulum] + 4 ADP [endoplasmic reticulum] + KLMA_60158_misf [endoplasmic reticulum]

5199. KLMA 60158 cycle accumulation sec acc kar2p complex
   40 H2O[endoplasmic reticulum] + 40 ATP [endoplasmic reticulum] + KLMA_60158_misf2 [endoplasmic reticulum] => 40 H+[endoplasmic reticulum] + 40 phosphate [endoplasmic reticulum] + 40 ADP [endoplasmic reticulum] + KLMA_60158_misfolding_acc [endoplasmic reticulum]

5200. KLMA_60158_COPII_TransM_ERGL1B_sec_Sec12p_Sar1p_Sec23p_Sec24p_Bet1p_Bos1p_complex Pre budding complex forming for soluble proteins
   H2O[endoplasmic reticulum] + GTP [endoplasmic reticulum] + KLMA_60158 [endoplasmic reticulum] => H+[endoplasmic reticulum] + GDP [endoplasmic reticulum] + phosphate [endoplasmic reticulum] + KLMA_60158_COP_coated [endoplasmic reticulum]

5201. KLMA_60158_COPII_common_ERGLA_Sec12p_Sar1p_Sec23p_Sec24p_Erv29p COPII formation
   KLMA_60158_COP_coated [endoplasmic reticulum] => KLMA 60158 COP coated [cytoplasm]

5202. KLMA_60158_COPII_common_ERGLA_Ypt1p_Uso1p_bug1p_Bet3p_Bet5p_Trs20p_Trs23p_Trs31p_Trs33p COPII fusion
   H2O [cytoplasm] + GTP [cytoplasm] + KLMA 60158 COP coated [cytoplasm] => H+ [cytoplasm] + phosphate [cytoplasm] + GDP [cytoplasm] + KLMA_60158[Golgi] [Golgi]

5203. KLMA_60191_ERNG_FLI_NG_Cwh41p_complex ER Glycan trimming I
   6 H2O[endoplasmic reticulum] + KLMA_60191_G3M9 [endoplasmic reticulum] => 6 D-glucose[endoplasmic reticulum] + KLMA_60191_G2M9 [endoplasmic reticulum]

5204. KLMA_60191_ERNG_FLII_NG_Rot2p_complex ER Glycan trimming II
   6 H2O[endoplasmic reticulum] + KLMA_60191_G2M9 [endoplasmic reticulum] => 6 D-glucose[endoplasmic reticulum] + KLMA_60191_G1M9 [endoplasmic reticulum]

5205. KLMA_60191_ERNG_FLIII_NG_Rot2p_complex ER Glycan trimming III
   6 H2O[endoplasmic reticulum] + KLMA_60191_G1M9 [endoplasmic reticulum] => 6 D-glucose[endoplasmic reticulum] + KLMA_60191_M9 [endoplasmic reticulum]

5206. KLMA_60191_ERNG_FLIV_NG_Mns1p_complex ER demanosylation I
   6 H2O[endoplasmic reticulum] + KLMA_60191_M9 [endoplasmic reticulum] => 6 D-mannose [endoplasmic reticulum] + KLMA_60191_M8 [endoplasmic reticulum]

5207. KLMA_60191_M8_s_COPII_normal_ERGL1A_sec_Sec12p_Sar1p_Sec23p_Sec24p_Erv29p_Bet1p_Bos1p_complex Pre budding complex forming for soluble proteins
   H2O[endoplasmic reticulum] + GTP [endoplasmic reticulum] + KLMA_60191_M8 [endoplasmic reticulum] => H+[endoplasmic reticulum] + GDP [endoplasmic reticulum] + phosphate [endoplasmic reticulum] + KLMA_60191_M8_COP_coated [endoplasmic reticulum]

5208. KLMA_60191_M8_COPII_common_ERGLA_Sec12p_Sar1p_Sec23p_Sec24p_Erv29p COPII formation
   KLMA_60191_M8_COP_coated [endoplasmic reticulum] => KLMA 60191 M8 COP coated [cytoplasm]

5209. KLMA_60191_M8_COPII_common_ERGLA_Ypt1p_Uso1p_bug1p_Bet3p_Bet5p_Trs20p_Trs23p_Trs31p_Trs33p COPII fusion
   H2O [cytoplasm] + GTP [cytoplasm] + KLMA 60191 M8 COP coated [cytoplasm] => H+ [cytoplasm] + phosphate [cytoplasm] + GDP [cytoplasm] + KLMA 60191 M8[Golgi] [Golgi]

5210. KLMA 60191 M9 ERAD misfold sec Kar2p complex
   22 H2O[endoplasmic reticulum] + 22 ATP [endoplasmic reticulum] + KLMA_60191_M9 [endoplasmic reticulum] => 22 H+[endoplasmic reticulum] + 22 phosphate [endoplasmic reticulum] + 22 ADP [endoplasmic reticulum] + KLMA_60191_M9_misf [endoplasmic reticulum]

5211. dummyER_DSB_GPI_the luminal part of the protein is attached to a GPI anchor via a phosphoethanolaminethe luminal part of the protein is attached to a GPI anchor via a phosphoethanolamine_GPIR_complex
   0.0394632 6-O-2-O-((2-aminoethyl)phosphoryl)-alpha-D-mannosyl-(1-2)-{alpha-D-mannosyl-2-O-((2-aminoethyl)phosphoryl)-(1-2)-alpha-D-mannosyl-(1-6)-2-O-((2-aminoethyl)phosphoryl)-alpha-D-mannosyl-(1-4)-alpha-D-glucosaminyl}-O-acyl-1-phosphatidyl-1D-myo-inositol [endoplasmic reticulum] + dummyER_DSB [endoplasmic reticulum] => 0.0394632 H2O[endoplasmic reticulum] + dummyER_DSB_GPI_G1 [endoplasmic reticulum]

5212. dummyER_DSB_GPI_removes the acyl chain from the inositol_Bst1p
   dummyER_DSB_GPI_G1 [endoplasmic reticulum] => 0.0394632 palmitate [endoplasmic reticulum membrane] + dummyER_DSB_GPI_G2 [endoplasmic reticulum]

5213. dummyER_DSB_GPI_removal of the unsaturated acyl chain at the sn-2 position of diacylglycerol to form lyso-GPI_Per1p
   0.0394632 H2O[endoplasmic reticulum] + dummyER_DSB_GPI_G2 [endoplasmic reticulum] => 0.0394632 oleate [endoplasmic reticulum] + dummyER_DSB_GPI_G3 [endoplasmic reticulum]

5214. KLMA_60191_M9_ER demanosylation_s_ERAD3A_sec_Mns1p_complex
   6 H2O[endoplasmic reticulum] + KLMA_60191_M9_misf_G1 [endoplasmic reticulum] => 6 D-mannose [endoplasmic reticulum] + KLMA_60191_M9_misf_G2 [endoplasmic reticulum]

5215. KLMA_60191_M9_ERNG_FL_NG_Htm1p_Pdi1P complex ER demanosylation
   6 H2O[endoplasmic reticulum] + KLMA_60191_M9_misf_G2 [endoplasmic reticulum] => 6 D-mannose [endoplasmic reticulum] + KLMA_60191_M9_misf_G3 [endoplasmic reticulum]

5216. KLMA 60191 M9 cycle accumulation sec acc kar2p complex
   220 H2O[endoplasmic reticulum] + 220 ATP [endoplasmic reticulum] + KLMA_60191_M9_misf2 [endoplasmic reticulum] => 220 H+[endoplasmic reticulum] + 220 phosphate [endoplasmic reticulum] + 220 ADP [endoplasmic reticulum] + KLMA_60191_M9_misfolding_acc [endoplasmic reticulum]

5217. KLMA_60272_OG_M1_ERNG_FLI_NG_Cwh41p_complex ER Glycan trimming I
   2 H2O[endoplasmic reticulum] + KLMA_60272_OG_M1_G3M9 [endoplasmic reticulum] => 2 D-glucose[endoplasmic reticulum] + KLMA_60272_OG_M1_G2M9 [endoplasmic reticulum]

5218. KLMA_60272_OG_M1_ERNG_FLII_NG_Rot2p_complex ER Glycan trimming II
   2 H2O[endoplasmic reticulum] + KLMA_60272_OG_M1_G2M9 [endoplasmic reticulum] => 2 D-glucose[endoplasmic reticulum] + KLMA_60272_OG_M1_G1M9 [endoplasmic reticulum]

5219. KLMA_60272_OG_M1_ERNG_FLIII_NG_Rot2p_complex ER Glycan trimming III
   2 H2O[endoplasmic reticulum] + KLMA_60272_OG_M1_G1M9 [endoplasmic reticulum] => 2 D-glucose[endoplasmic reticulum] + KLMA_60272_OG_M1_M9 [endoplasmic reticulum]

5220. KLMA_60272_OG_M1_ERNG_FLIV_NG_Mns1p_complex ER demanosylation I
   2 H2O[endoplasmic reticulum] + KLMA_60272_OG_M1_M9 [endoplasmic reticulum] => 2 D-mannose [endoplasmic reticulum] + KLMA_60272_OG_M1_M8 [endoplasmic reticulum]

5221. KLMA_60272_OG_M1_M8_COPII_TransM_ERGL1B_sec_Sec12p_Sar1p_Sec23p_Sec24p_Bet1p_Bos1p_complex Pre budding complex forming for soluble proteins
   H2O[endoplasmic reticulum] + GTP [endoplasmic reticulum] + KLMA_60272_OG_M1_M8 [endoplasmic reticulum] => H+[endoplasmic reticulum] + GDP [endoplasmic reticulum] + phosphate [endoplasmic reticulum] + KLMA_60272_OG_M1_M8_COP_coated [endoplasmic reticulum]

5222. KLMA_60272_OG_M1_M8_COPII_common_ERGLA_Sec12p_Sar1p_Sec23p_Sec24p_Erv29p COPII formation
   KLMA_60272_OG_M1_M8_COP_coated [endoplasmic reticulum] => KLMA 60272 OG M1 M8 COP coated [cytoplasm]

5223. KLMA_60272_OG_M1_M8_COPII_common_ERGLA_Ypt1p_Uso1p_bug1p_Bet3p_Bet5p_Trs20p_Trs23p_Trs31p_Trs33p COPII fusion
   H2O [cytoplasm] + GTP [cytoplasm] + KLMA 60272 OG M1 M8 COP coated [cytoplasm] => H+ [cytoplasm] + phosphate [cytoplasm] + GDP [cytoplasm] + KLMA 60272 OG M1 M8[Golgi] [Golgi]

5224. KLMA 60272 OG M1 M9 ERAD misfold sec Kar2p complex
   18 H2O[endoplasmic reticulum] + 18 ATP [endoplasmic reticulum] + KLMA_60272_OG_M1_M9 [endoplasmic reticulum] => 18 H+[endoplasmic reticulum] + 18 phosphate [endoplasmic reticulum] + 18 ADP [endoplasmic reticulum] + KLMA_60272_OG_M1_M9_misf [endoplasmic reticulum]

5225. KLMA_60272_OG_M1_M9_ER demanosylation_s_ERAD3A_sec_Mns1p_complex
   2 H2O[endoplasmic reticulum] + KLMA_60272_OG_M1_M9_misf_G1 [endoplasmic reticulum] => 2 D-mannose [endoplasmic reticulum] + KLMA_60272_OG_M1_M9_misf_G2 [endoplasmic reticulum]

5226. KLMA_60272_OG_M1_M9_ERNG_FL_NG_Htm1p_Pdi1P complex ER demanosylation
   2 H2O[endoplasmic reticulum] + KLMA_60272_OG_M1_M9_misf_G2 [endoplasmic reticulum] => 2 D-mannose [endoplasmic reticulum] + KLMA_60272_OG_M1_M9_misf_G3 [endoplasmic reticulum]

5227. KLMA 60272 OG M1 M9 cycle accumulation sec acc kar2p complex
   180 H2O[endoplasmic reticulum] + 180 ATP [endoplasmic reticulum] + KLMA_60272_OG_M1_M9_misf2 [endoplasmic reticulum] => 180 H+[endoplasmic reticulum] + 180 phosphate [endoplasmic reticulum] + 180 ADP [endoplasmic reticulum] + KLMA_60272_OG_M1_M9_misfolding_acc [endoplasmic reticulum]

5228. KLMA_60296_ERNG_FLI_NG_Cwh41p_complex ER Glycan trimming I
   4 H2O[endoplasmic reticulum] + KLMA_60296_G3M9 [endoplasmic reticulum] => 4 D-glucose[endoplasmic reticulum] + KLMA_60296_G2M9 [endoplasmic reticulum]

5229. KLMA_60296_ERNG_FLII_NG_Rot2p_complex ER Glycan trimming II
   4 H2O[endoplasmic reticulum] + KLMA_60296_G2M9 [endoplasmic reticulum] => 4 D-glucose[endoplasmic reticulum] + KLMA_60296_G1M9 [endoplasmic reticulum]

5230. KLMA_60296_ERNG_FLIII_NG_Rot2p_complex ER Glycan trimming III
   4 H2O[endoplasmic reticulum] + KLMA_60296_G1M9 [endoplasmic reticulum] => 4 D-glucose[endoplasmic reticulum] + KLMA_60296_M9 [endoplasmic reticulum]

5231. KLMA_60296_ERNG_FLIV_NG_Mns1p_complex ER demanosylation I
   4 H2O[endoplasmic reticulum] + KLMA_60296_M9 [endoplasmic reticulum] => 4 D-mannose [endoplasmic reticulum] + KLMA_60296_M8 [endoplasmic reticulum]

5232. KLMA_60296_M8_COPII_TransM_ERGL1B_sec_Sec12p_Sar1p_Sec23p_Sec24p_Bet1p_Bos1p_complex Pre budding complex forming for soluble proteins
   H2O[endoplasmic reticulum] + GTP [endoplasmic reticulum] + KLMA_60296_M8 [endoplasmic reticulum] => H+[endoplasmic reticulum] + GDP [endoplasmic reticulum] + phosphate [endoplasmic reticulum] + KLMA_60296_M8_COP_coated [endoplasmic reticulum]

5233. KLMA_60296_M8_COPII_common_ERGLA_Sec12p_Sar1p_Sec23p_Sec24p_Erv29p COPII formation
   KLMA_60296_M8_COP_coated [endoplasmic reticulum] => KLMA 60296 M8 COP coated [cytoplasm]

5234. KLMA_60296_M8_COPII_common_ERGLA_Ypt1p_Uso1p_bug1p_Bet3p_Bet5p_Trs20p_Trs23p_Trs31p_Trs33p COPII fusion
   H2O [cytoplasm] + GTP [cytoplasm] + KLMA 60296 M8 COP coated [cytoplasm] => H+ [cytoplasm] + phosphate [cytoplasm] + GDP [cytoplasm] + KLMA 60296 M8[Golgi] [Golgi]

5235. KLMA 60296 M9 ERAD misfold sec Kar2p complex
   24 H2O[endoplasmic reticulum] + 24 ATP [endoplasmic reticulum] + KLMA_60296_M9 [endoplasmic reticulum] => 24 H+[endoplasmic reticulum] + 24 phosphate [endoplasmic reticulum] + 24 ADP [endoplasmic reticulum] + KLMA_60296_M9_misf [endoplasmic reticulum]

5236. KLMA_60296_M9_ER demanosylation_s_ERAD3A_sec_Mns1p_complex
   4 H2O[endoplasmic reticulum] + KLMA_60296_M9_misf_G1 [endoplasmic reticulum] => 4 D-mannose [endoplasmic reticulum] + KLMA_60296_M9_misf_G2 [endoplasmic reticulum]

5237. KLMA_60296_M9_ERNG_FL_NG_Htm1p_Pdi1P complex ER demanosylation
   4 H2O[endoplasmic reticulum] + KLMA_60296_M9_misf_G2 [endoplasmic reticulum] => 4 D-mannose [endoplasmic reticulum] + KLMA_60296_M9_misf_G3 [endoplasmic reticulum]

5238. KLMA 60296 M9 cycle accumulation sec acc kar2p complex
   240 H2O[endoplasmic reticulum] + 240 ATP [endoplasmic reticulum] + KLMA_60296_M9_misf2 [endoplasmic reticulum] => 240 H+[endoplasmic reticulum] + 240 phosphate [endoplasmic reticulum] + 240 ADP [endoplasmic reticulum] + KLMA_60296_M9_misfolding_acc [endoplasmic reticulum]

5239. KLMA 60372 ERAD misfold sec Kar2p complex
   23 H2O[endoplasmic reticulum] + 23 ATP [endoplasmic reticulum] + KLMA_60372 [endoplasmic reticulum] => 23 H+[endoplasmic reticulum] + 23 phosphate [endoplasmic reticulum] + 23 ADP [endoplasmic reticulum] + KLMA_60372_misf [endoplasmic reticulum]

5240. KLMA 60372 cycle accumulation sec acc kar2p complex
   230 H2O[endoplasmic reticulum] + 230 ATP [endoplasmic reticulum] + KLMA_60372_misf2 [endoplasmic reticulum] => 230 H+[endoplasmic reticulum] + 230 phosphate [endoplasmic reticulum] + 230 ADP [endoplasmic reticulum] + KLMA_60372_misfolding_acc [endoplasmic reticulum]

5241. KLMA_60372_s_COPII_normal_ERGL1A_sec_Sec12p_Sar1p_Sec23p_Sec24p_Erv29p_Bet1p_Bos1p_complex Pre budding complex forming for soluble proteins
   H2O[endoplasmic reticulum] + GTP [endoplasmic reticulum] + KLMA_60372 [endoplasmic reticulum] => H+[endoplasmic reticulum] + GDP [endoplasmic reticulum] + phosphate [endoplasmic reticulum] + KLMA_60372_COP_coated [endoplasmic reticulum]

5242. KLMA_60372_COPII_common_ERGLA_Sec12p_Sar1p_Sec23p_Sec24p_Erv29p COPII formation
   KLMA_60372_COP_coated [endoplasmic reticulum] => KLMA 60372 COP coated [cytoplasm]

5243. KLMA_60372_COPII_common_ERGLA_Ypt1p_Uso1p_bug1p_Bet3p_Bet5p_Trs20p_Trs23p_Trs31p_Trs33p COPII fusion
   H2O [cytoplasm] + GTP [cytoplasm] + KLMA 60372 COP coated [cytoplasm] => H+ [cytoplasm] + phosphate [cytoplasm] + GDP [cytoplasm] + KLMA_60372[Golgi] [Golgi]

5244. KLMA 60380 ERAD misfold sec Kar2p complex
   5 H2O[endoplasmic reticulum] + 5 ATP [endoplasmic reticulum] + KLMA_60380 [endoplasmic reticulum] => 5 H+[endoplasmic reticulum] + 5 phosphate [endoplasmic reticulum] + 5 ADP [endoplasmic reticulum] + KLMA_60380_misf [endoplasmic reticulum]

5245. KLMA 60380 cycle accumulation sec acc kar2p complex
   50 H2O[endoplasmic reticulum] + 50 ATP [endoplasmic reticulum] + KLMA_60380_misf2 [endoplasmic reticulum] => 50 H+[endoplasmic reticulum] + 50 phosphate [endoplasmic reticulum] + 50 ADP [endoplasmic reticulum] + KLMA_60380_misfolding_acc [endoplasmic reticulum]

5246. KLMA_60380_s_COPII_normal_ERGL1A_sec_Sec12p_Sar1p_Sec23p_Sec24p_Erv29p_Bet1p_Bos1p_complex Pre budding complex forming for soluble proteins
   H2O[endoplasmic reticulum] + GTP [endoplasmic reticulum] + KLMA_60380 [endoplasmic reticulum] => H+[endoplasmic reticulum] + GDP [endoplasmic reticulum] + phosphate [endoplasmic reticulum] + KLMA_60380_COP_coated [endoplasmic reticulum]

5247. KLMA_60380_COPII_common_ERGLA_Sec12p_Sar1p_Sec23p_Sec24p_Erv29p COPII formation
   KLMA_60380_COP_coated [endoplasmic reticulum] => KLMA 60380 COP coated [cytoplasm]

5248. KLMA_60380_COPII_common_ERGLA_Ypt1p_Uso1p_bug1p_Bet3p_Bet5p_Trs20p_Trs23p_Trs31p_Trs33p COPII fusion
   H2O [cytoplasm] + GTP [cytoplasm] + KLMA 60380 COP coated [cytoplasm] => H+ [cytoplasm] + phosphate [cytoplasm] + GDP [cytoplasm] + KLMA_60380[Golgi] [Golgi]

5249. KLMA 60505 ERAD misfold sec Kar2p complex
   5 H2O[endoplasmic reticulum] + 5 ATP [endoplasmic reticulum] + KLMA_60505 [endoplasmic reticulum] => 5 H+[endoplasmic reticulum] + 5 phosphate [endoplasmic reticulum] + 5 ADP [endoplasmic reticulum] + KLMA_60505_misf [endoplasmic reticulum]

5250. KLMA 60505 cycle accumulation sec acc kar2p complex
   50 H2O[endoplasmic reticulum] + 50 ATP [endoplasmic reticulum] + KLMA_60505_misf2 [endoplasmic reticulum] => 50 H+[endoplasmic reticulum] + 50 phosphate [endoplasmic reticulum] + 50 ADP [endoplasmic reticulum] + KLMA_60505_misfolding_acc [endoplasmic reticulum]

5251. KLMA_60505_s_COPII_normal_ERGL1A_sec_Sec12p_Sar1p_Sec23p_Sec24p_Erv29p_Bet1p_Bos1p_complex Pre budding complex forming for soluble proteins
   H2O[endoplasmic reticulum] + GTP [endoplasmic reticulum] + KLMA_60505 [endoplasmic reticulum] => H+[endoplasmic reticulum] + GDP [endoplasmic reticulum] + phosphate [endoplasmic reticulum] + KLMA_60505_COP_coated [endoplasmic reticulum]

5252. KLMA_60505_COPII_common_ERGLA_Sec12p_Sar1p_Sec23p_Sec24p_Erv29p COPII formation
   KLMA_60505_COP_coated [endoplasmic reticulum] => KLMA 60505 COP coated [cytoplasm]

5253. KLMA_60505_COPII_common_ERGLA_Ypt1p_Uso1p_bug1p_Bet3p_Bet5p_Trs20p_Trs23p_Trs31p_Trs33p COPII fusion
   H2O [cytoplasm] + GTP [cytoplasm] + KLMA 60505 COP coated [cytoplasm] => H+ [cytoplasm] + phosphate [cytoplasm] + GDP [cytoplasm] + KLMA_60505[Golgi] [Golgi]

5254. KLMA 70031 ERAD misfold sec Kar2p complex
   6 H2O[endoplasmic reticulum] + 6 ATP [endoplasmic reticulum] + KLMA_70031 [endoplasmic reticulum] => 6 H+[endoplasmic reticulum] + 6 phosphate [endoplasmic reticulum] + 6 ADP [endoplasmic reticulum] + KLMA_70031_misf [endoplasmic reticulum]

5255. KLMA 70031 cycle accumulation sec acc kar2p complex
   60 H2O[endoplasmic reticulum] + 60 ATP [endoplasmic reticulum] + KLMA_70031_misf2 [endoplasmic reticulum] => 60 H+[endoplasmic reticulum] + 60 phosphate [endoplasmic reticulum] + 60 ADP [endoplasmic reticulum] + KLMA_70031_misfolding_acc [endoplasmic reticulum]

5256. KLMA_70031_COPII_TransM_ERGL1B_sec_Sec12p_Sar1p_Sec23p_Sec24p_Bet1p_Bos1p_complex Pre budding complex forming for soluble proteins
   H2O[endoplasmic reticulum] + GTP [endoplasmic reticulum] + KLMA_70031 [endoplasmic reticulum] => H+[endoplasmic reticulum] + GDP [endoplasmic reticulum] + phosphate [endoplasmic reticulum] + KLMA_70031_COP_coated [endoplasmic reticulum]

5257. KLMA_70031_COPII_common_ERGLA_Sec12p_Sar1p_Sec23p_Sec24p_Erv29p COPII formation
   KLMA_70031_COP_coated [endoplasmic reticulum] => KLMA 70031 COP coated [cytoplasm]

5258. KLMA_70031_COPII_common_ERGLA_Ypt1p_Uso1p_bug1p_Bet3p_Bet5p_Trs20p_Trs23p_Trs31p_Trs33p COPII fusion
   H2O [cytoplasm] + GTP [cytoplasm] + KLMA 70031 COP coated [cytoplasm] => H+ [cytoplasm] + phosphate [cytoplasm] + GDP [cytoplasm] + KLMA_70031[Golgi] [Golgi]

5259. KLMA_70049_ERNG_FLI_NG_Cwh41p_complex ER Glycan trimming I
   H2O[endoplasmic reticulum] + KLMA_70049_G3M9 [endoplasmic reticulum] => D-glucose[endoplasmic reticulum] + KLMA_70049_G2M9 [endoplasmic reticulum]

5260. KLMA_70049_ERNG_FLII_NG_Rot2p_complex ER Glycan trimming II
   H2O[endoplasmic reticulum] + KLMA_70049_G2M9 [endoplasmic reticulum] => D-glucose[endoplasmic reticulum] + KLMA_70049_G1M9 [endoplasmic reticulum]

5261. KLMA_70049_ERNG_FLIII_NG_Rot2p_complex ER Glycan trimming III
   H2O[endoplasmic reticulum] + KLMA_70049_G1M9 [endoplasmic reticulum] => D-glucose[endoplasmic reticulum] + KLMA_70049_M9 [endoplasmic reticulum]

5262. KLMA_70049_ERNG_FLIV_NG_Mns1p_complex ER demanosylation I
   H2O[endoplasmic reticulum] + KLMA_70049_M9 [endoplasmic reticulum] => D-mannose [endoplasmic reticulum] + KLMA_70049_M8 [endoplasmic reticulum]

5263. KLMA_70049_M8_COPII_TransM_ERGL1B_sec_Sec12p_Sar1p_Sec23p_Sec24p_Bet1p_Bos1p_complex Pre budding complex forming for soluble proteins
   H2O[endoplasmic reticulum] + GTP [endoplasmic reticulum] + KLMA_70049_M8 [endoplasmic reticulum] => H+[endoplasmic reticulum] + GDP [endoplasmic reticulum] + phosphate [endoplasmic reticulum] + KLMA_70049_M8_COP_coated [endoplasmic reticulum]

5264. KLMA_70049_M8_COPII_common_ERGLA_Sec12p_Sar1p_Sec23p_Sec24p_Erv29p COPII formation
   KLMA_70049_M8_COP_coated [endoplasmic reticulum] => KLMA 70049 M8 COP coated [cytoplasm]

5265. KLMA_70049_M8_COPII_common_ERGLA_Ypt1p_Uso1p_bug1p_Bet3p_Bet5p_Trs20p_Trs23p_Trs31p_Trs33p COPII fusion
   H2O [cytoplasm] + GTP [cytoplasm] + KLMA 70049 M8 COP coated [cytoplasm] => H+ [cytoplasm] + phosphate [cytoplasm] + GDP [cytoplasm] + KLMA 70049 M8[Golgi] [Golgi]

5266. KLMA 70049 M9 ERAD misfold sec Kar2p complex
   5 H2O[endoplasmic reticulum] + 5 ATP [endoplasmic reticulum] + KLMA_70049_M9 [endoplasmic reticulum] => 5 H+[endoplasmic reticulum] + 5 phosphate [endoplasmic reticulum] + 5 ADP [endoplasmic reticulum] + KLMA_70049_M9_misf [endoplasmic reticulum]

5267. KLMA_70049_M9_ER demanosylation_s_ERAD3A_sec_Mns1p_complex
   H2O[endoplasmic reticulum] + KLMA_70049_M9_misf_G1 [endoplasmic reticulum] => D-mannose [endoplasmic reticulum] + KLMA_70049_M9_misf_G2 [endoplasmic reticulum]

5268. KLMA_70049_M9_ERNG_FL_NG_Htm1p_Pdi1P complex ER demanosylation
   H2O[endoplasmic reticulum] + KLMA_70049_M9_misf_G2 [endoplasmic reticulum] => D-mannose [endoplasmic reticulum] + KLMA_70049_M9_misf_G3 [endoplasmic reticulum]

5269. KLMA 70049 M9 cycle accumulation sec acc kar2p complex
   50 H2O[endoplasmic reticulum] + 50 ATP [endoplasmic reticulum] + KLMA_70049_M9_misf2 [endoplasmic reticulum] => 50 H+[endoplasmic reticulum] + 50 phosphate [endoplasmic reticulum] + 50 ADP [endoplasmic reticulum] + KLMA_70049_M9_misfolding_acc [endoplasmic reticulum]

5270. KLMA 70091 ERAD misfold sec Kar2p complex
   5 H2O[endoplasmic reticulum] + 5 ATP [endoplasmic reticulum] + KLMA_70091 [endoplasmic reticulum] => 5 H+[endoplasmic reticulum] + 5 phosphate [endoplasmic reticulum] + 5 ADP [endoplasmic reticulum] + KLMA_70091_misf [endoplasmic reticulum]

5271. KLMA 70091 cycle accumulation sec acc kar2p complex
   50 H2O[endoplasmic reticulum] + 50 ATP [endoplasmic reticulum] + KLMA_70091_misf2 [endoplasmic reticulum] => 50 H+[endoplasmic reticulum] + 50 phosphate [endoplasmic reticulum] + 50 ADP [endoplasmic reticulum] + KLMA_70091_misfolding_acc [endoplasmic reticulum]

5272. KLMA_70091_COPII_TransM_ERGL1B_sec_Sec12p_Sar1p_Sec23p_Sec24p_Bet1p_Bos1p_complex Pre budding complex forming for soluble proteins
   H2O[endoplasmic reticulum] + GTP [endoplasmic reticulum] + KLMA_70091 [endoplasmic reticulum] => H+[endoplasmic reticulum] + GDP [endoplasmic reticulum] + phosphate [endoplasmic reticulum] + KLMA_70091_COP_coated [endoplasmic reticulum]

5273. KLMA_70091_COPII_common_ERGLA_Sec12p_Sar1p_Sec23p_Sec24p_Erv29p COPII formation
   KLMA_70091_COP_coated [endoplasmic reticulum] => KLMA 70091 COP coated [cytoplasm]

5274. KLMA_70091_COPII_common_ERGLA_Ypt1p_Uso1p_bug1p_Bet3p_Bet5p_Trs20p_Trs23p_Trs31p_Trs33p COPII fusion
   H2O [cytoplasm] + GTP [cytoplasm] + KLMA 70091 COP coated [cytoplasm] => H+ [cytoplasm] + phosphate [cytoplasm] + GDP [cytoplasm] + KLMA_70091[Golgi] [Golgi]

5275. KLMA 70106 ERAD misfold sec Kar2p complex
   7 H2O[endoplasmic reticulum] + 7 ATP [endoplasmic reticulum] + KLMA_70106 [endoplasmic reticulum] => 7 H+[endoplasmic reticulum] + 7 phosphate [endoplasmic reticulum] + 7 ADP [endoplasmic reticulum] + KLMA_70106_misf [endoplasmic reticulum]

5276. KLMA 70106 cycle accumulation sec acc kar2p complex
   70 H2O[endoplasmic reticulum] + 70 ATP [endoplasmic reticulum] + KLMA_70106_misf2 [endoplasmic reticulum] => 70 H+[endoplasmic reticulum] + 70 phosphate [endoplasmic reticulum] + 70 ADP [endoplasmic reticulum] + KLMA_70106_misfolding_acc [endoplasmic reticulum]

5277. KLMA_70106_s_COPII_normal_ERGL1A_sec_Sec12p_Sar1p_Sec23p_Sec24p_Erv29p_Bet1p_Bos1p_complex Pre budding complex forming for soluble proteins
   H2O[endoplasmic reticulum] + GTP [endoplasmic reticulum] + KLMA_70106 [endoplasmic reticulum] => H+[endoplasmic reticulum] + GDP [endoplasmic reticulum] + phosphate [endoplasmic reticulum] + KLMA_70106_COP_coated [endoplasmic reticulum]

5278. KLMA_70106_COPII_common_ERGLA_Sec12p_Sar1p_Sec23p_Sec24p_Erv29p COPII formation
   KLMA_70106_COP_coated [endoplasmic reticulum] => KLMA 70106 COP coated [cytoplasm]

5279. KLMA_70106_COPII_common_ERGLA_Ypt1p_Uso1p_bug1p_Bet3p_Bet5p_Trs20p_Trs23p_Trs31p_Trs33p COPII fusion
   H2O [cytoplasm] + GTP [cytoplasm] + KLMA 70106 COP coated [cytoplasm] => H+ [cytoplasm] + phosphate [cytoplasm] + GDP [cytoplasm] + KLMA_70106[Golgi] [Golgi]

5280. KLMA_70117_DSB_PDI_BIP_NEFS_complex Formation of folding complex with Kar2ATP and disulfide bond formation
   5 H2O[endoplasmic reticulum] + 5 ATP [endoplasmic reticulum] + KLMA_70117 [endoplasmic reticulum] => 5 H+[endoplasmic reticulum] + 5 phosphate [endoplasmic reticulum] + 5 ADP [endoplasmic reticulum] + KLMA_70117_Kar2ATPcplx [endoplasmic reticulum]

5281. GDP-alpha-D-mannose transport
   GDP-alpha-D-mannose [cytoplasm] <=> GDP-alpha-D-mannose[Golgi] [Golgi]

5282. GTP transporting[c] [er]
   ADP [cytoplasm] <=> ADP [endoplasmic reticulum]

5283. r_0001_1_complex_formation
   KLMA 30105 folding [mitochondrion] => r 0001 1 complex [cytoplasm]

5284. r_0001_2_complex_formation
   KLMA 30148 folding [mitochondrion] => r 0001 2 complex [cytoplasm]

5285. r_0002_complex_formation
   KLMA 20278 folding [mitochondrion] + KLMA 20172 folding [mitochondrion] => r 0002 complex [cytoplasm]

5286. r_0007_1_complex_formation
   KLMA 20673 folding [nucleus] => r 0007 1 complex [cytoplasm]

5287. r_0007_2_complex_formation
   KLMA 50012 folding [mitochondrion] => r 0007 2 complex [cytoplasm]

5288. r_0007_3_complex_formation
   KLMA 40404 folding [mitochondrion] => r 0007 3 complex [cytoplasm]

5289. r_0008_1_complex_formation
   KLMA 20673 folding [nucleus] => r 0008 1 complex [cytoplasm]

5290. r_0008_2_complex_formation
   KLMA 50012 folding [mitochondrion] => r 0008 2 complex [cytoplasm]

5291. r_0008_3_complex_formation
   KLMA 40404 folding [mitochondrion] => r 0008 3 complex [cytoplasm]

5292. r_0009_1_complex_formation
   KLMA 20673 folding [nucleus] => r 0009 1 complex [cytoplasm]

5293. r_0009_2_complex_formation
   KLMA 50012 folding [mitochondrion] => r 0009 2 complex [cytoplasm]

5294. r_0009_3_complex_formation
   KLMA 40404 folding [mitochondrion] => r 0009 3 complex [cytoplasm]

5295. r_0010_1_complex_formation
   KLMA 20673 folding [nucleus] => r 0010 1 complex [cytoplasm]

5296. r_0010_2_complex_formation
   KLMA 50012 folding [mitochondrion] => r 0010 2 complex [cytoplasm]

5297. r_0010_3_complex_formation
   KLMA 40404 folding [mitochondrion] => r 0010 3 complex [cytoplasm]

5298. r_0011_4_complex_formation
   KLMA 20158 folding [mitochondrion] => r 0011 4 complex [cytoplasm]

5299. r_0012_4_complex_formation
   KLMA 20158 folding [mitochondrion] => r 0012 4 complex [cytoplasm]

5300. r_0013_4_complex_formation
   KLMA 20158 folding [mitochondrion] => r 0013 4 complex [cytoplasm]

5301. r_0013_5_complex_formation
   KLMA 20005 folding [mitochondrion] => r 0013 5 complex [cytoplasm]

5302. r_0013_7_complex_formation
   KLMA 40624 folding [mitochondrion] => r 0013 7 complex [cytoplasm]

5303. r_0014_4_complex_formation
   KLMA 20158 folding [mitochondrion] => r 0014 4 complex [cytoplasm]

5304. r_0014_5_complex_formation
   KLMA 20005 folding [mitochondrion] => r 0014 5 complex [cytoplasm]

5305. r_0014_7_complex_formation
   KLMA 40624 folding [mitochondrion] => r 0014 7 complex [cytoplasm]

5306. r_0028_fwd_complex_formation
   KLMA 60529 folding [mitochondrion] => r 0028 fwd complex [cytoplasm]

5307. r_0028_rvs_complex_formation
   KLMA 60529 folding [mitochondrion] => r 0028 rvs complex [cytoplasm]

5308. r_0031_complex_formation
   KLMA 20278 folding [mitochondrion] + KLMA 20172 folding [mitochondrion] => r 0031 complex [cytoplasm]

5309. r_0035_1_complex_formation
   KLMA 40470 folding [mitochondrion] => r 0035 1 complex [cytoplasm]

5310. r_0036_1_complex_formation
   KLMA 40470 folding [mitochondrion] => r 0036 1 complex [cytoplasm]

5311. r_0037_1_fwd_complex_formation
   KLMA 60167 folding [mitochondrion] => r 0037 1 fwd complex [cytoplasm]

5312. r_0037_1_rvs_complex_formation
   KLMA 60167 folding [mitochondrion] => r 0037 1 rvs complex [cytoplasm]

5313. r_0038_1_fwd_complex_formation
   KLMA 60167 folding [mitochondrion] => r 0038 1 fwd complex [cytoplasm]

5314. r_0038_1_rvs_complex_formation
   KLMA 60167 folding [mitochondrion] => r 0038 1 rvs complex [cytoplasm]

5315. r_0040_1_complex_formation
   KLMA 20105 folding [mitochondrion] => r 0040 1 complex [cytoplasm]

5316. r_0040_2_complex_formation
   KLMA 70444 folding [mitochondrion] => r 0040 2 complex [cytoplasm]

5317. r_0041_1_complex_formation
   KLMA 20105 folding [mitochondrion] => r 0041 1 complex [cytoplasm]

5318. r_0041_2_complex_formation
   KLMA 70444 folding [mitochondrion] => r 0041 2 complex [cytoplasm]

5319. r_0042_complex_formation
   KLMA 10336 folding [mitochondrion] + KLMA 20568 folding [mitochondrion] => r 0042 complex [cytoplasm]

5320. r_0043_complex_formation
   KLMA 10336 folding [mitochondrion] + KLMA 20568 folding [mitochondrion] => r 0043 complex [cytoplasm]

5321. r_0044_complex_formation
   KLMA 60541 folding [mitochondrion] => r 0044 complex [cytoplasm]

5322. r_0045_1_complex_formation
   KLMA 80139 folding [mitochondrion] => r 0045 1 complex [cytoplasm]

5323. r_0045_2_complex_formation
   KLMA 20575 folding [mitochondrion] => r 0045 2 complex [cytoplasm]

5324. r_0046_fwd_complex_formation
   KLMA 10336 folding [mitochondrion] + KLMA 20568 folding [mitochondrion] => r 0046 fwd complex [cytoplasm]

5325. r_0046_rvs_complex_formation
   KLMA 10336 folding [mitochondrion] + KLMA 20568 folding [mitochondrion] => r 0046 rvs complex [cytoplasm]

5326. r_0047_fwd_complex_formation
   KLMA 80028 folding [mitochondrion] => r 0047 fwd complex [cytoplasm]

5327. r_0047_rvs_complex_formation
   KLMA 80028 folding [mitochondrion] => r 0047 rvs complex [cytoplasm]

5328. r_0048_1_fwd_complex_formation
   KLMA 10153 folding [mitochondrion] => r 0048 1 fwd complex [cytoplasm]

5329. r_0048_1_rvs_complex_formation
   KLMA 10153 folding [mitochondrion] => r 0048 1 rvs complex [cytoplasm]

5330. r_0048_2_fwd_complex_formation
   KLMA 30312 folding [mitochondrion] => r 0048 2 fwd complex [cytoplasm]

5331. r_0048_2_rvs_complex_formation
   KLMA 30312 folding [mitochondrion] => r 0048 2 rvs complex [cytoplasm]

5332. r_0049_1_complex_formation
   KLMA 40470 folding [mitochondrion] => r 0049 1 complex [cytoplasm]

5333. r_0050_1_complex_formation
   KLMA 40470 folding [mitochondrion] => r 0050 1 complex [cytoplasm]

5334. r_0051_1_fwd_complex_formation
   KLMA 10153 folding [mitochondrion] => r 0051 1 fwd complex [cytoplasm]

5335. r_0051_1_rvs_complex_formation
   KLMA 10153 folding [mitochondrion] => r 0051 1 rvs complex [cytoplasm]

5336. r_0051_2_fwd_complex_formation
   KLMA 30312 folding [mitochondrion] => r 0051 2 fwd complex [cytoplasm]

5337. r_0051_2_rvs_complex_formation
   KLMA 30312 folding [mitochondrion] => r 0051 2 rvs complex [cytoplasm]

5338. r_0054_complex_formation
   KLMA 50493 folding [mitochondrion] => r 0054 complex [cytoplasm]

5339. r_0055_complex_formation
   KLMA 60541 folding [mitochondrion] => r 0055 complex [cytoplasm]

5340. r_0059_fwd_complex_formation
   KLMA 80221 folding [mitochondrion] => r 0059 fwd complex [cytoplasm]

5341. r_0059_rvs_complex_formation
   KLMA 80221 folding [mitochondrion] => r 0059 rvs complex [cytoplasm]

5342. r_0070_1_fwd_complex_formation
   KLMA 20673 folding [nucleus] => r 0070 1 fwd complex [cytoplasm]

5343. r_0070_1_rvs_complex_formation
   KLMA 20673 folding [nucleus] => r 0070 1 rvs complex [cytoplasm]

5344. r_0070_2_fwd_complex_formation
   KLMA 50012 folding [mitochondrion] => r 0070 2 fwd complex [cytoplasm]

5345. r_0070_2_rvs_complex_formation
   KLMA 50012 folding [mitochondrion] => r 0070 2 rvs complex [cytoplasm]

Subsystem: Transport